One subsystem of Lactobacillus_SEED_model (BioSystemsUM/merlinv4_paper), a genome-scale metabolic model of Lactiplantibacillus plantarum WCFS1: 10 reactions and 22 genes.
The model file names no subsystems; reactions are grouped by the subsystem or pathway that their identifiers have in BiGG, VMH, KEGG or MetaCyc, so a group may be only a fragment of its pathway.

reaction | equation | compartment | EC | gene rule | PMID
Lactate ferricytochrome c 2 oxidoreductase | 2 Cytochrome c3+ + D-Lactate <=> Pyruvate + 2 H+ + 2 Cytochrome c2+ | cytosol_0 | 1.1.2.4 | lp_2057 or lp_0874 | -
Pyruvate:oxygen 2-oxidoreductase (phosphorylating) | O2 + Phosphate + Pyruvate + H+ => CO2 + H2O2 + Acetylphosphate | cytosol_0 | 1.2.3.3 | lp_2629 or lp_0849 or lp_3587 or lp_3589 or lp_0852 | -
ATP:pyruvate,water phosphotransferase | H2O + ATP + Pyruvate => Phosphate + AMP + Phosphoenolpyruvate + 3 H+ | cytosol_0 | 2.7.9.2 | lp_1912 | -
Lactate NAD plus oxidoreductase | NAD + D-Lactate <=> NADH + Pyruvate + H+ | cytosol_0 | 1.1.1.28 | (lp_2057 or lp_0874) or (lp_2057 or lp_0874) | -
(S)-Lactate:ferricytochrome-c 2-oxidoreductase | 2 Cytochrome c3+ + L-Lactate <=> Pyruvate + 2 H+ + 2 Cytochrome c2+ | cytosol_0 | 1.1.2.3 | lp_1101 or lp_0350 or lp_0537 or lp_1245 or lp_2150 or lp_2349 | -
Acetyl-CoA:formate C-acetyltransferase | Acetyl-CoA + Formate <=> CoA + Pyruvate | cytosol_0 | 2.3.1.54 | (lp_3313 or lp_2598) or (lp_3314 or lp_2596) | -
oxaloacetate carboxy lyase pyruvate forming | Oxaloacetate + H+ => CO2 + Pyruvate | cytosol_0 | 1.1.1.38, 1.1.1.40, 4.1.1.112 | lp_1734 | -
S malate NAD plus oxidoreductase decarboxylating | NAD + L-Malate => NADH + CO2 + Pyruvate | cytosol_0 | 1.1.1.38, 1.1.1.39 | lp_1118 | -
(S)-Malate:NADP+ oxidoreductase(oxaloacetate-decarboxylating) | NADP + L-Malate => NADPH + CO2 + Pyruvate | cytosol_0 | 1.1.1.40 | lp_1105 | -
S lactate acetaldehyde lyase formate forming | L-Lactate <=> Formate + Acetaldehyde | cytosol_0 | 4.1.2.36 | lp_0497 | -

Genes: lp_2629, lp_0849, lp_3587, lp_3589, lp_0852, lp_2057, lp_0874, lp_1912, lp_1734, lp_1101, lp_0350, lp_0537, lp_1245, lp_2150, lp_2349, lp_1118, lp_1105, lp_0497, lp_3313, lp_2598, lp_3314, lp_2596

Subsystem: Pyruvate metabolism